I48 (AGStecher/OMM12-Resource): S-adenosyl-L-methionine cycle II
Organism: Bacteroides caecimuris
4 reactions and 2 genes.

1. 5-Methyltetrahydropteroyltri-L-glutamate:L-homocysteine S-methyltransferase (rxn03052_c0), EC 2.1.1.14
   Homocysteine + 5-Methyltetrahydropteroyltri-L-glutamate => L-Methionine + Tetrahydropteroyltri-L-glutamate  (cytosol)

2. ATP:L-methionine S-adenosyltransferase (rxn00126_c0), EC 2.5.1.6, 2.4.2.13
   H2O + ATP + L-Methionine => H+ + Phosphate + PPi + S-Adenosyl-L-methionine  (cytosol)
   Genes: QQR15790_1

3. 5-methyltetrahydropteroyltri-L-glutamate:L-selenohomocysteine Se-methyltransferase (rxn16206_c0), EC 2.1.1.13
   5-Methyltetrahydropteroyltri-L-glutamate + Selenohomocysteine <=> Tetrahydropteroyltri-L-glutamate + Selenomethionine  (cytosol)
   Genes: QQR17997_1

4. ATP:L-selenomethione S-adenosyltransferase (rxn03264_c0), EC 2.5.1.6, 2.4.2.13
   H2O + ATP + Selenomethionine => H+ + Phosphate + PPi + Se-Adenosylselenomethionine  (cytosol)
   Genes: QQR15790_1

Genes: QQR15790_1, QQR17997_1